One subsystem of AGORA2 Blautia nov ERR2221269, a genome-scale metabolic model of Blautia nov ERR2221269, version 2.01: 8 reactions and 7 genes.

1. anthranilate synthase, EC 4.1.3.27
   chorismate + L-glutamine => anthranilate + L-glutamate + H+ + Pyruvate  (cytosol)
   Genes: ERR2221269.contigs.RAST.CDS.3200 and ERR2221269.contigs.RAST.CDS.3201

2. anthranilate phosphoribosyltransferase, EC 2.4.2.18
   anthranilate + 5-Phospho-alpha-D-ribose 1-diphosphate => Diphosphate + N-(5-Phospho-D-ribosyl)anthranilate  (cytosol)
   Genes: ERR2221269.contigs.RAST.CDS.3203

3. phosphoribosylanthranilate isomerase, EC 5.3.1.24
   N-(5-Phospho-D-ribosyl)anthranilate <=> 1-(2-Carboxyphenylamino)-1-deoxy-D-ribulose 5-phosphate  (cytosol)
   Genes: ERR2221269.contigs.RAST.CDS.3205

4. indole-3-glycerol-phosphate synthase, EC 4.1.1.48
   1-(2-Carboxyphenylamino)-1-deoxy-D-ribulose 5-phosphate + H+ => C-(3-Indolyl)-glycerol 3-phosphate + CO2 + H2O  (cytosol)
   Genes: ERR2221269.contigs.RAST.CDS.3204

5. tryptophan synthase (indoleglycerol phosphate), EC 4.2.1.20
   C-(3-Indolyl)-glycerol 3-phosphate + L-serine => Glyceraldehyde 3-phosphate + H2O + L-tryptophan  (cytosol)
   Genes: ERR2221269.contigs.RAST.CDS.3207 and ERR2221269.contigs.RAST.CDS.3206

6. (1S,2R)-1-C-(indol-3-yl)glycerol 3-phosphate, EC 4.2.1.20
   C-(3-Indolyl)-glycerol 3-phosphate <=> Glyceraldehyde 3-phosphate + Indole  (cytosol)
   Genes: ERR2221269.contigs.RAST.CDS.3206 and ERR2221269.contigs.RAST.CDS.3207

7. tryptophan synthase (indole), EC 4.2.1.122, 4.2.1.20
   Indole + L-serine => H2O + L-tryptophan  (cytosol)
   Genes: ERR2221269.contigs.RAST.CDS.3206 and ERR2221269.contigs.RAST.CDS.3207

8. anthranilate synthase 2, EC 4.1.3.27
   chorismate + Ammonium => anthranilate + H2O + H+ + Pyruvate  (cytosol)
   Genes: ERR2221269.contigs.RAST.CDS.3200 and ERR2221269.contigs.RAST.CDS.3201

Subsystem: Tryptophan metabolism